Valine, leucine, and isoleucine metabolism in Corynebacterium ureicelerivorans
Subsystem of AGORA 1.03 Corynebacterium ureicelerivorans, a genome-scale metabolic model of Corynebacterium ureicelerivorans. It holds 26 reactions and 14 genes.

reaction | equation | compartment | EC | gene rule | PMID
23DHMPO: (R)-2,3-Dihydroxy-3-methylpentanoate:NADP+ oxidoreductase | (R)-2,3-Dihydroxy-3-methylpentanoate + Nicotinamide adenine dinucleotide phosphate ⇌ (R)-3-Hydroxy-3-methyl-2-oxopentanoate + proton + Nicotinamide adenine dinucleotide phosphate - reduced | cytosol | - | g.244935.CDS.1234 or g.244935.CDS.1234 | -
2AHBUTI: (S)-2-Aceto-2-hydroxybutanoate isomerase | (S)-2-Aceto-2-hydroxybutanoate ⇌ (R)-3-Hydroxy-3-methyl-2-oxopentanoate | cytosol | - | g.244935.CDS.1234 or g.244935.CDS.1234 | -
3HBCOAHL: 3-hydroxyisobutyryl-CoA hydrolase | (S)-3-Hydroxyisobutyryl-CoA + Water → 3-hydroxy-2-methylpropanoate + Coenzyme A + proton | cytosol | 3.1.2.4 | g.244935.CDS.722 or g.244935.CDS.722 | -
3MEBCOADH: 3-methylbutanoyl-CoA:enzyme N6-(dihydrolipoyl)lysine | dihydrolipoamide + Isovaleryl-CoA ⇌ S-(2-Methylbutanoyl)-dihydrolipoamide + Coenzyme A | cytosol | - | g.244935.CDS.1504 | -
2MEBCOADH: (S)-2-methylbutanoyl-CoA:enzyme N6-(dihydrolipoyl)lysine S-(2-methylbutanoyl)transferase | 2-methylbutanoyl-CoA(4-) + dihydrolipoamide ⇌ S-(2-Methylbutanoyl)-dihydrolipoamide + Coenzyme A | cytosol | - | g.244935.CDS.1504 | -
DHAD1: dihydroxy-acid dehydratase (2,3-dihydroxy-3-methylbutanoate) | (R)-2,3-Dihydroxy-3-methylbutanoate → 3-methyl-2-oxobutanoate + Water | cytosol | 4.2.1.9 | g.244935.CDS.1415 | -
3MOBS: 3-methyl-2-oxobutanoate synthase | 3-Carboxy-3-hydroxy-4-methylpentanoate + Coenzyme A + proton ⇌ 3-methyl-2-oxobutanoate + Acetyl-CoA + Water | cytosol | - | g.244935.CDS.90 | -
OIVD2: 2-oxoisovalerate dehydrogenase (acylating; 3-methyl-2-oxobutanoate) | 3-methyl-2-oxobutanoate + Coenzyme A + Nicotinamide adenine dinucleotide → carbon dioxide + isobutyryl-CoA(4-) + Nicotinamide adenine dinucleotide - reduced | cytosol | 1.2.1.25 | - | -
DHLCOALT: 2-methylpropanoyl-coa[c]:enzyme N6-(dihydrolipoyl)lysine | dihydrolipoamide + isobutyryl-CoA(4-) ⇌ S-(2-Methylpropanoyl)-dihydrolipoamide + Coenzyme A | cytosol | - | g.244935.CDS.1504 | -
VALTA: Valine Transaminase | 2-Oxoglutarate + L-valine ⇌ 3-methyl-2-oxobutanoate + L-glutamate(1-) | cytosol | 2.6.1.42, 2.6.1.6 | g.244935.CDS.1003 | -
ILETA: Isoleucine Transaminase | 2-Oxoglutarate + L-isoleucine ⇌ 3-methyl-2-oxopentanoate + L-glutamate(1-) | cytosol | 2.6.1.42 | g.244935.CDS.1003 | -
OIVD3: 2-oxoisovalerate dehydrogenase (acylating; 3-methyl-2-oxopentanoate) | 3-methyl-2-oxopentanoate + Coenzyme A + Nicotinamide adenine dinucleotide → 2-methylbutanoyl-CoA(4-) + carbon dioxide + Nicotinamide adenine dinucleotide - reduced | cytosol | 1.2.1, 1.2.1.25 | unknown gene | -
LEUTA: Leucine Transaminase | 2-Oxoglutarate + L-leucine ⇌ 4-methyl-2-oxopentanoate + L-glutamate(1-) | cytosol | 2.6.1.42, 2.6.1.6, 2.6.1.67 | g.244935.CDS.1003 | -
DHAD2: Dihydroxy-acid dehydratase (2,3-dihydroxy-3-methylpentanoate) | (R)-2,3-Dihydroxy-3-methylpentanoate → 3-methyl-2-oxopentanoate + Water | cytosol | 4.2.1.9 | g.244935.CDS.1415 | -
IPMDr: 3-isopropylmalate dehydrogenase (EC 1.1.1.85) | 3-Carboxy-2-hydroxy-4-methylpentanoate + Nicotinamide adenine dinucleotide ⇌ 3-Carboxy-4-methyl-2-oxopentanoate + proton + Nicotinamide adenine dinucleotide - reduced | cytosol | - | g.244935.CDS.1894 or g.244935.CDS.1894 | -
OMCDC: 2-Oxo-4-methyl-3-carboxypentanoate decarboxylation | 3-Carboxy-4-methyl-2-oxopentanoate + proton → 4-methyl-2-oxopentanoate + carbon dioxide | cytosol | 1.1.1.85 | g.244935.CDS.1894 | -
IPPMIa: 3-isopropylmalate dehydratase | 3-Carboxy-2-hydroxy-4-methylpentanoate ⇌ 2-Isopropylmaleate + Water | cytosol | 4.2.1.33 | g.244935.CDS.1341 or g.244935.CDS.1461 or (g.244935.CDS.1341 and g.244935.CDS.1461) | -
IPPMIb: 2-isopropylmalate hydratase | 2-Isopropylmaleate + Water ⇌ 3-Carboxy-3-hydroxy-4-methylpentanoate | cytosol | 4.2.1.33 | g.244935.CDS.1341 or g.244935.CDS.1461 or (g.244935.CDS.1461 and g.244935.CDS.1341) | -
KARA1: ketol-acid reductoisomerase (2,3-dihydroxy-3-methylbutanoate) | (R)-2,3-Dihydroxy-3-methylbutanoate + Nicotinamide adenine dinucleotide phosphate ⇌ (S)-2-Acetolactate + proton + Nicotinamide adenine dinucleotide phosphate - reduced | cytosol | 1.1.1.383, 1.1.1.86 | g.244935.CDS.1234 or g.244935.CDS.1234 | -
ACLS_b: 2-Acetolactate pyruvate-lyase (carboxylating) | (S)-2-Acetolactate + Thiamine diphosphate ⇌ Hydroxy ethyl Thiamin diphosphate + pyruvate | cytosol | 2.2.1.6 | g.244935.CDS.1780 and g.244935.CDS.1153 | -
ACHBPL: (S)-2-Aceto-2-hydroxybutanoate pyruvate-lyase (carboxylating) | 2-Oxobutanoate + Hydroxy ethyl Thiamin diphosphate ⇌ (S)-2-Aceto-2-hydroxybutanoate + Thiamine diphosphate | cytosol | - | g.244935.CDS.1153 and g.244935.CDS.1780 | -
ACLS_a: pyruvatethiamin diphosphate acetaldehydetransferase | proton + pyruvate + Thiamine diphosphate → carbon dioxide + Hydroxy ethyl Thiamin diphosphate | cytosol | - | g.244935.CDS.1069 or (g.244935.CDS.1153 and g.244935.CDS.1780) or g.244935.CDS.1708 or g.244935.CDS.1069 | -
LPAMS: Lipoamide synthase | S-Acetyldihydrolipoamide + Thiamine diphosphate → Hydroxy ethyl Thiamin diphosphate + lipoamide | cytosol | - | g.244935.CDS.1708 | -
ALACI: (S)-2-Acetolactate isomerase | (S)-2-Acetolactate ⇌ 2-Oxo-3-hydroxyisovalerate | cytosol | - | g.244935.CDS.1234 | -
KARA3: ketol-acid reductoisomerase (2,3-dihydroxy-3-methylbutanoate) | (R)-2,3-Dihydroxy-3-methylbutanoate + Nicotinamide adenine dinucleotide phosphate ⇌ 2-Oxo-3-hydroxyisovalerate + proton + Nicotinamide adenine dinucleotide phosphate - reduced | cytosol | - | g.244935.CDS.1234 or g.244935.CDS.1234 | -
OCOAT1r: 3-oxoacid CoA-transferase (Succinyl-CoA: acetoacetate) | acetoacetate + Succinyl-CoA ⇌ Acetoacetyl-CoA + Succinate | cytosol | - | g.244935.CDS.416 | -